KBase model GCF_000014805.1: Terpenoid backbone biosynthesis
Organism: Aeromonas hydrophila subsp. hydrophila ATCC 7966
12 reactions and 8 genes.
The model file names no subsystems; reactions are grouped by the subsystem or pathway that their identifiers have in BiGG, VMH, KEGG or MetaCyc, so a group may be only a fragment of its pathway.

1. dimethyallyl diphosphate:NADP+ oxidoreductase (rxn04996_c0), EC 1.17.1.2
   NADPH + H+ + 1-Hydroxy-2-methyl-2-butenyl 4-diphosphate -> H2O + NADP + DMAPP  (cytosol)
   Genes: ispH [AHA_0685]

2. Dimethylallyl-diphosphate:isopentenyl-diphosphate (rxn01213_c0), EC 2.5.1.1
   Isopentenyldiphosphate + DMAPP -> PPi + H+ + Geranyldiphosphate  (cytosol)
   Genes: ispA [AHA_3320] and ispB [AHA_0929]

3. Geranyl-diphosphate:isopentenyl-diphosphate geranyltrans-transferase (rxn01466_c0), EC 2.5.1.10
   Isopentenyldiphosphate + Geranyldiphosphate -> PPi + H+ + Farnesyldiphosphate  (cytosol)
   Genes: ispA [AHA_3320] and ispB [AHA_0929]

4. trans,trans-Farnesyl-diphosphate:isopentenyl-diphosphate farnesyltranstransferase (rxn01486_c0), EC 2.5.1.29
   Isopentenyldiphosphate + Farnesyldiphosphate -> PPi + H+ + Geranylgeranyl diphosphate  (cytosol)
   Genes: ispB [AHA_0929]

5. Undecaprenyl diphosphate synthase (rxn09345_c0), EC 2.5.1.31
   8 Isopentenyldiphosphate + Farnesyldiphosphate <-> 8 PPi + 8 H+ + Bactoprenyl diphosphate  (cytosol)
   Genes: uppS [AHA_1177]

6. 1-Deoxy-D-xylulose-5-phosphate isomeroreductase (rxn03958_c0), EC 1.1.1.267
   NADP + 2-C-methyl-D-erythritol4-phosphate <-> NADPH + H+ + 1-deoxy-D-xylulose5-phosphate  (cytosol)
   Genes: ispC [AHA_1179]

7. 1-hydroxy-2-methyl-2-(E)-butenyl 4-diphosphate reductase (dmpp) (rxn08352_c0), EC 1.17.1.2
   NADH + H+ + 1-Hydroxy-2-methyl-2-butenyl 4-diphosphate -> H2O + NAD + DMAPP  (cytosol)
   Genes: ispH [AHA_0685]

8. isopentenyl-diphosphate:NAD+ oxidoreductase (rxn08756_c0), EC 1.17.1.2
   NADH + H+ + 1-Hydroxy-2-methyl-2-butenyl 4-diphosphate -> H2O + NAD + Isopentenyldiphosphate  (cytosol)
   Genes: ispH [AHA_0685]

9. CTP: 2-C-Methyl-D-erythritol 4-phosphate cytidylyltransferase (rxn03907_c0), EC 2.7.7.60
   CTP + 2-C-methyl-D-erythritol4-phosphate <-> PPi + 4--cytidine5-diphospho-2-C-methyl-D-erythritol  (cytosol)
   Genes: ispD [AHA_0823]

10. ATP:4-(Cytidine 5'-diphospho)-2-C-methyl-D-erythritol 2-phosphotransferase (rxn03908_c0), EC 2.7.1.148
   ATP + 4--cytidine5-diphospho-2-C-methyl-D-erythritol <-> ADP + H+ + 2-phospho-4--cytidine5-diphospho-2-C-methyl-D-erythritol  (cytosol)
   Genes: ispE [AHA_3152]

11. 2-Phospho-4-(cytidine 5'-diphospho)-2-C-methyl-D-erythritol CMP-lyase (cyclizing) (rxn03910_c0), EC 4.6.1.12
   2-phospho-4--cytidine5-diphospho-2-C-methyl-D-erythritol <-> CMP + 2-C-methyl-D-erythritol2-4-cyclodiphosphate  (cytosol)
   Genes: ispF [AHA_0824]

12. isopentenyl-diphosphate:NAD(P)+ oxidoreductase (rxn04113_c0), EC 1.17.1.2
   NADPH + H+ + 1-Hydroxy-2-methyl-2-butenyl 4-diphosphate -> H2O + NADP + Isopentenyldiphosphate  (cytosol)
   Genes: ispH [AHA_0685]